AGORA 1.03 Faecalibacterium prausnitzii A2-165: Alanine and aspartate metabolism
Organism: Faecalibacterium prausnitzii A2-165
9 reactions and 9 genes.

1. Alanine Racemase, EC 5.1.1.1
   L-alanine ⇌ D-alanine  (cytosol)
   Genes: 411483.3.peg.488

2. D-alanine--D-alanine ligase (EC 6.3.2.4)
   2 D-alanine + ATP → ADP + D-Alanyl-D-alanine + H+ + phosphate  (cytosol)
   Genes: unknown gene

3. Argininosuccinate Lyase, EC 4.3.2.1
   N(omega)-(L-Arginino)succinate ⇌ L-argininium(1+) + Fumarate  (cytosol)
   Genes: 411483.3.peg.161

4. Argininosuccinate Synthase, EC 6.3.4.5
   L-aspartate(1-) + ATP + L-citrulline → AMP + N(omega)-(L-Arginino)succinate + H+ + Diphosphate  (cytosol)
   Genes: 411483.3.peg.162

5. Asparagine Synthase (Glutamine-Hydrolysing), EC 6.3.5.4
   L-aspartate(1-) + ATP + L-glutamine + H2O → AMP + L-asparagine + L-glutamate(1-) + H+ + Diphosphate  (cytosol)
   Genes: 411483.3.peg.1249

6. L-Asparagine Amidohydrolase / Cyanoamino Acid Metabolism / Nitrogen Metabolism Ec:3.5.1.1 Ec:3.5.1.38
   L-asparagine + H2O → L-aspartate(1-) + Ammonium  (cytosol)
   Genes: 411483.3.peg.2170

7. asparagine synthetase, EC 6.3.1.1, 6.3.5.4
   L-aspartate(1-) + ATP + Ammonium → AMP + L-asparagine + H+ + Diphosphate  (cytosol)
   Genes: 411483.3.peg.2208

8. L-aspartase, EC 4.3.1.1
   L-aspartate(1-) → Fumarate + Ammonium  (cytosol)
   Genes: 411483.3.peg.1907

9. Aspartate Transaminase, EC 2.6.1.1
   2-Oxoglutarate + L-aspartate(1-) ⇌ L-glutamate(1-) + Oxaloacetate  (cytosol)
   Genes: 411483.3.peg.2522 or 411483.3.peg.542

Genes: 411483.3.peg.488, 411483.3.peg.161, 411483.3.peg.162, 411483.3.peg.1249, 411483.3.peg.2208, 411483.3.peg.1907, 411483.3.peg.2522, 411483.3.peg.542, 411483.3.peg.2170